pyridine nucleotide cycling (plants) in an organism or community that the file does not name
Subsystem of filtered-Reactions.tbl (DriesClose/Validation-PaRMMoSaHN), a genome-scale metabolic model of an organism or community that the file does not name. It holds 22 reactions and 6 genes.

1. ATP:nicotinamide-nucleotide adenylyltransferase (rxn00105_c0), EC 2.7.7.18
   ATP + Nicotinamide ribonucleotide <=> PPi + NAD  (cytosol)
   Genes: EABAIN_05880

2. Adenosine 5'-monophosphate phosphohydrolase (rxn00132_c0), EC 3.1.3.5
   H2O + AMP => Phosphate + Adenosine  (cytosol)
   Genes: EABAIN_06090 or EABAIN_07830

3. Cytidine-5'-monophosphate phosphohydrolase (rxn00363_c0), EC 3.1.3.5
   H2O + CMP => Phosphate + Cytidine  (cytosol)
   Genes: EABAIN_06090 or EABAIN_07830

4. Uridine 5'-monophosphate phosphohydrolase (rxn00708_c0), EC 3.1.3.5
   H2O + UMP => Phosphate + Uridine  (cytosol)
   Genes: EABAIN_06090 or EABAIN_07830

5. Uridine ribohydrolase (rxn00797_c0), EC 3.2.2.3
   H2O + Uridine <=> Uracil + D-Ribose  (cytosol)
   Genes: EABAIN_05445

6. Uridine ribohydrolase (rxn15118_c0), EC 3.2.2.3
   H2O + Uridine <=> Uracil + beta-D-Ribofuranose  (cytosol)
   Genes: EABAIN_05445

7. Inosine 5'-monophosphate phosphohydrolase (rxn00831_c0), EC 3.1.3.5
   H2O + IMP => Phosphate + Inosine  (cytosol)
   Genes: EABAIN_06090 or EABAIN_07830

8. Guanosine 5'-monophosphate phosphohydrolase (rxn00913_c0), EC 3.1.3.5
   H2O + GMP => Phosphate + Guanosine  (cytosol)
   Genes: EABAIN_06090 or EABAIN_07830

9. Nicotinamide amidohydrolase (rxn00938_c0), EC 3.5.1.19
   H2O + Nicotinamide => NH3 + Niacin  (cytosol)
   Genes: EABAIN_00990

10. Nicotinate D-ribonucleotide:diphosphate phosphoribosyltransferase (rxn01265_c0), EC 6.3.4.21, 2.4.2.11
   PRPP + Niacin => PPi + Nicotinate ribonucleotide  (cytosol)
   Genes: EABAIN_05890

11. ATP:nicotinamide-nucleotide adenylyltransferase (rxn02155_c0), EC 2.7.7.18
   ATP + Nicotinate ribonucleotide <=> PPi + Deamido-NAD  (cytosol)
   Genes: EABAIN_05880

12. Nicotinate D-ribonucleotide phosphohydrolase (rxn02400_c0), EC 3.1.3.5
   H2O + Nicotinate ribonucleotide => Phosphate + Nicotinate D-ribonucleoside  (cytosol)
   Genes: EABAIN_06090 or EABAIN_07830

13. nicotinic acid mononucleotide pyrophosphorylase (rxn08981_c0), EC 6.3.4.21, 2.4.2.11
   H2O + ATP + PRPP + Niacin => PPi + Phosphate + H+ + ADP + Nicotinate ribonucleotide  (cytosol)
   Genes: EABAIN_05890

14. Thymidylate 5'-phosphohydrolase (rxn01145_c0), EC 3.1.3.5
   H2O + dTMP => Phosphate + Thymidine  (cytosol)
   Genes: EABAIN_06090 or EABAIN_07830

15. 2'-Deoxycytidine 5'-monophosphate phosphohydrolase (rxn01218_c0), EC 3.1.3.5
   H2O + dCMP => Phosphate + Deoxycytidine  (cytosol)
   Genes: EABAIN_06090 or EABAIN_07830

16. 2'-Deoxyguanosine 5'-monophosphate phosphohydrolase (rxn01445_c0), EC 3.1.3.5
   H2O + dGMP => Phosphate + Deoxyguanosine  (cytosol)
   Genes: EABAIN_06090 or EABAIN_07830

17. 2'-Deoxyadenosine 5'-monophosphate phosphohydrolase (rxn01507_c0), EC 3.1.3.5
   H2O + dAMP => Phosphate + Deoxyadenosine  (cytosol)
   Genes: EABAIN_06090 or EABAIN_07830

18. 2'-Deoxyuridine 5'-monophosphate phosphohydrolase (rxn01521_c0), EC 3.1.3.5
   H2O + dUMP => Phosphate + Deoxyuridine  (cytosol)
   Genes: EABAIN_06090 or EABAIN_07830

19. Nicotinamide ribonucleotide phosphohydrolase (rxn01670_c0), EC 3.1.3.5
   H2O + Nicotinamide ribonucleotide => Phosphate + N-Ribosylnicotinamide  (cytosol)
   Genes: EABAIN_06090 or EABAIN_07830

20. Xanthosine 5'-phosphate phosphohydrolase (rxn01961_c0), EC 3.1.3.5
   H2O + XMP => Phosphate + Xanthosine  (cytosol)
   Genes: EABAIN_06090 or EABAIN_07830

21. 5'-ribonucleotide phosphohydrolase (rxn05050_c0), EC 3.1.3.5
   H2O + 5'-Ribonucleotide => Phosphate + H+ + Ribonucleoside  (cytosol)
   Genes: EABAIN_06090 or EABAIN_07830

22. 5'-nucleotidase (dIMP) (rxn09010_c0), EC 3.1.3.5
   H2O + dIMP => Phosphate + Deoxyinosine  (cytosol)
   Genes: EABAIN_06090 or EABAIN_07830

Genes: EABAIN_05880, EABAIN_06090, EABAIN_07830, EABAIN_05445, EABAIN_00990, EABAIN_05890